Path2Models BMID000000141807: D-Alanine metabolism
Organism: Methylobacterium sp. (strain 4-46)
3 reactions and 7 genes.
The model assigns no subsystems; reactions are grouped by the KEGG pathway of their KEGG reaction, so a group may be only a fragment of its pathway. Arrows are two-way because the pipeline did not curate directions.

- H(+) + D-alanyl-D-alanine + ADP + phosphate <-> 2 D-alanine zwitterion + ATP in the intracellular. D-alanine:D-alanine ligase (ADP-forming) (EC 6.3.2.4), encoded by M446_0922 or MetaCyc_GI2I_928_MONOMER.
- pyruvate + D-glutamate <-> D-alanine zwitterion + 2-oxoglutarate in the intracellular. D-Alanine:2-oxoglutarate aminotransferase (EC 2.6.1.21), encoded by M446_6843.
- D-alanine zwitterion <-> L-alanine zwitterion in the intracellular. alanine racemase (EC 5.1.1.1), encoded by M446_2595 or MetaCyc_GI2I_513_MONOMER or MetaCyc_GI2I_2616_MONOMER or MetaCyc_GI2I_2648_MONOMER.